One subsystem of filtered-Reactions.tbl (DriesClose/Validation-PaRMMoSaHN), a genome-scale metabolic model of an organism or community that the file does not name: 3 reactions and 3 genes.

- H2O + 4 Porphobilinogen => 4 NH3 + Hydroxymethylbilane in the cytosol. porphobilinogen:(4-[2-carboxyethyl]-3-[carboxymethyl]pyrrol-2-yl)methyltransferase (hydrolysing) (EC 2.5.1.61, 4.3.1.8), encoded by BPNJPA_05210.
- Hydroxymethylbilane <=> H2O + UroporphyrinogenIII in the cytosol. Hydroxymethylbilane hydro-lyase(cyclizing) (EC 4.2.1.75), encoded by BPNJPA_05215.
- ATP + L-Glutamate + tRNA-Glu => H+ + AMP + PPi + L-Glutamyl-tRNA-Glu in the cytosol. L-Glutamate:tRNA(Glu) ligase (AMP-forming) (EC 6.1.1.17), encoded by BPNJPA_05945.

Subsystem: tetrapyrrole biosynthesis I (from glutamate)